One subsystem of E3R01 (sirno/niche_expansion_data), a genome-scale metabolic model of an organism or community that the file does not name: 3 reactions and 4 genes.
The model file names no subsystems; reactions are grouped by the subsystem or pathway that their identifiers have in BiGG, VMH, KEGG or MetaCyc, so a group may be only a fragment of its pathway.

1. Adenylate kinase (Inorganic triphosphate), EC 2.7.4.3
   AMP + Inorganic triphosphate <-> ADP + Diphosphate  (cytosol)
   Genes: SEED_fig_6666666_289140_peg_763

2. CTP synthase  NH3, EC 6.3.4.2
   ATP + Ammonium + UTP -> ADP + CTP + 2 H+ + Phosphate  (cytosol)
   Genes: SEED_fig_6666666_289140_peg_1055 or SEED_fig_6666666_289140_peg_3432

3. 5-Methylcytosine aminohydrolase, EC 3.5.4.1
   H+ + H2O + 5-Methylcytosine <-> Ammonium + Thymine  (cytosol)
   Genes: SEED_fig_6666666_289140_peg_649

Genes: SEED_fig_6666666_289140_peg_763, SEED_fig_6666666_289140_peg_1055, SEED_fig_6666666_289140_peg_3432, SEED_fig_6666666_289140_peg_649

Subsystem: Nucleotide Metabolism